A KEGG organism pathway
Organism: Alicycliphilus denitrificans BC (Prokaryotes > Bacteria > Betaproteobacteria > Alicycliphilus) (part 6 of 8)
Derived from the reference map by orthology, which does not show that the pathway is active here.

Further reactions
- L-Histidine <=> Hercynine. L-Histidine + 3 S-Adenosyl-L-methionine + H+ <=> Hercynine + 3 S-Adenosyl-L-homocysteine (R01169, EC 2.1.1.44). Catalysed by L-histidine Nalpha-methyltransferase: Alide_2608.
- 1D-myo-Inositol 3-phosphate <=> myo-Inositol. 1D-myo-Inositol 3-phosphate + H2O <=> myo-Inositol + Orthophosphate (R01187, EC 3.1.3.25). Catalysed by myo-inositol-1(or 4)-monophosphatase: Alide_1121.
- N4-Acetylaminobutanal <=> 4-Acetamidobutanoate. N4-Acetylaminobutanal + NAD+ + H2O <=> 4-Acetamidobutanoate + NADH + H+ (R05050, EC 1.2.1.3). Catalysed by aldehyde dehydrogenase (NAD+): Alide_1746, Alide_2913, Alide_2947.
- (S)-Malate <=> Pyruvate + CO2. (S)-Malate + NADP+ <=> Pyruvate + CO2 + NADPH + H+ (R00216, EC 1.1.1.40). Catalysed by malate dehydrogenase (oxaloacetate-decarboxylating)(NADP+): Alide_3112, Alide_4374.
- UDP-alpha-D-galactose <=> UDP-glucose. UDP-glucose <=> UDP-alpha-D-galactose (R00291, EC 5.1.3.2). Catalysed by UDP-glucose 4-epimerase: Alide_0889.
- 1-Acyl-sn-glycerol 3-phosphate <=> Phosphatidate. Phosphatidate + CoA <=> 1-Acyl-sn-glycerol 3-phosphate + Acyl-CoA (R02241, EC 2.3.1.51). Catalysed by 1-acyl-sn-glycerol-3-phosphate acyltransferase: Alide_0635, Alide_3623.
- cis-4-Hydroxy-D-proline <=> 1-Pyrroline-4-hydroxy-2-carboxylate. cis-4-Hydroxy-D-proline + Acceptor <=> 1-Pyrroline-4-hydroxy-2-carboxylate + Reduced acceptor (R11428, EC 1.5.99.-). Catalysed by D-hydroxyproline dehydrogenase subunit gamma: Alide_2013.
- 1-Pyrroline-4-hydroxy-2-carboxylate <=> 2,5-Dioxopentanoate. 1-Pyrroline-4-hydroxy-2-carboxylate + H2O <=> 2,5-Dioxopentanoate + Ammonia (R02280, EC 3.5.4.22). Catalysed by 1-pyrroline-4-hydroxy-2-carboxylate deaminase: Alide_2583.
- 2,5-Dioxopentanoate <=> 2-Oxoglutarate. 2,5-Dioxopentanoate + NADP+ + H2O <=> 2-Oxoglutarate + NADPH + H+ (R00264, EC 1.2.1.3). Catalysed by aldehyde dehydrogenase (NAD+): Alide_1746, Alide_2913, Alide_2947.
- (S)-1-Pyrroline-5-carboxylate <=> L-Proline. L-Proline + NAD+ <=> (S)-1-Pyrroline-5-carboxylate + NADH + H+ (R01248, EC 1.5.1.2). Catalysed by pyrroline-5-carboxylate reductase: Alide_3977.
- Succinate semialdehyde <=> Succinate. Succinate semialdehyde + NAD+ + H2O <=> Succinate + NADH + H+ (R00713, EC 1.2.1.16). Catalysed by succinate-semialdehyde dehydrogenase / glutarate-semialdehyde dehydrogenase: Alide_0272, Alide_1110, Alide_2764.
- Succinate semialdehyde <=> Succinate. Succinate semialdehyde + NADP+ + H2O <=> Succinate + NADPH + H+ (R00714, EC 1.2.1.16, 1.2.1.79). Catalysed by succinate-semialdehyde dehydrogenase / glutarate-semialdehyde dehydrogenase: Alide_0272, Alide_1110, Alide_2764.
- Prephenate <=> L-Arogenate. Oxaloacetate + L-Arogenate <=> L-Aspartate + Prephenate (R01731, EC 2.6.1.57). Catalysed by aromatic-amino-acid transaminase: Alide_2205.
- Siroheme <=> 12,18-Didecarboxysiroheme. Siroheme <=> 12,18-Didecarboxysiroheme + 2 CO2 (R12000, EC 4.1.1.111). Catalysed by siroheme decarboxylase: Alide_2158, Alide_2159.
- L-Arogenate <=> L-Phenylalanine. L-Arogenate <=> L-Phenylalanine + H2O + CO2 (R00691, EC 4.2.1.51). Catalysed by chorismate mutase / prephenate dehydratase: Alide_1853.
- Nitrate <=> Nitrite. Nitrate + Hydroquinone <=> Nitrite + Quinone + H2O (R09497, EC 1.7.5.1). Catalysed by nitrate reductase / nitrite oxidoreductase, alpha subunit: Alide_0508; nitrate reductase / nitrite oxidoreductase, beta subunit: Alide_0509; nitrate reductase gamma subunit: Alide_0511.
- Thiosulfate <=> Tetrathionate. 2 Thiosulfate + 2 Ferricytochrome c <=> Tetrathionate + 2 Ferrocytochrome c (R00029, EC 1.8.2.2). Catalysed by thiosulfate dehydrogenase: Alide_0969.
- Hexadecanoic acid <=> Palmitoyl-CoA. ATP + Hexadecanoic acid + CoA <=> AMP + Palmitoyl-CoA + Diphosphate (R01280, EC 6.2.1.3). Catalysed by long-chain-fatty-acid---CoA ligase: Alide_0139, Alide_0151, Alide_0546, Alide_0618, Alide_2281, Alide_2636, Alide_4154.
- Ubiquinone + NADH + H+ => Ubiquinol + NAD+. Ubiquinone + NADH + H+ + 4 H+ <=> Ubiquinol + NAD+ + 4 H+ (R11945, EC 7.1.1.2). Catalysed by NADH-quinone oxidoreductase subunit A: Alide_1046; NADH-quinone oxidoreductase subunit B: Alide_1047; NADH-quinone oxidoreductase subunit C: Alide_1048; NADH-quinone oxidoreductase subunit D: Alide_1049; NADH-quinone oxidoreductase subunit E: Alide_1050; NADH-quinone oxidoreductase subunit F: Alide_1051; NADH-quinone oxidoreductase subunit G: Alide_1052; NADH-quinone oxidoreductase subunit H: Alide_1053; NADH-quinone oxidoreductase subunit I: Alide_1054; NADH-quinone oxidoreductase subunit J: Alide_1055; NADH-quinone oxidoreductase subunit K: Alide_1056; NADH-quinone oxidoreductase subunit L: Alide_1057; NADH-quinone oxidoreductase subunit M: Alide_1058; NADH-quinone oxidoreductase subunit N: Alide_1059.
- D-Ribose 5-phosphate <=> 5-Phospho-alpha-D-ribose 1-diphosphate. ATP + D-Ribose 5-phosphate <=> AMP + 5-Phospho-alpha-D-ribose 1-diphosphate (R01049, EC 2.7.6.1). Catalysed by ribose-phosphate pyrophosphokinase: Alide_0982.
- 2-Oxoadipate <=> Glutaryl-CoA. 2-Oxoadipate + CoA + NAD+ <=> Glutaryl-CoA + CO2 + NADH + H+ (R01933, EC 1.2.1.-). Catalysed by dihydrolipoyl dehydrogenase: Alide_0631, Alide_2228, Alide_2406, Alide_2668; 2-oxoglutarate dehydrogenase E2 component (dihydrolipoamide succinyltransferase): Alide_2669.
- (2S)-3-Sulfolactaldehyde <=> (2S)-2,3-Dihydroxypropane-1-sulfonate. (2S)-2,3-Dihydroxypropane-1-sulfonate + NAD+ <=> (2S)-3-Sulfolactaldehyde + NADH + H+ (R10719, EC 1.1.1.373). Catalysed by 4-hydroxybutyrate dehydrogenase / sulfolactaldehyde 3-reductase: Alide_0276.
- Malonyl-[acyl-carrier protein] + Hexadecanoyl-[acp] <=> 3-Oxostearoyl-[acp]. Hexadecanoyl-[acp] + Malonyl-[acyl-carrier protein] <=> 3-Oxostearoyl-[acp] + Acyl-carrier protein + CO2 (R07762, EC 2.3.1.179, 2.3.1.41). Catalysed by 3-oxoacyl-[acyl-carrier-protein] synthase I: Alide_0620; 3-oxoacyl-[acyl-carrier-protein] synthase II: Alide_3182.
- 3-Oxostearoyl-[acp] <=> (3R)-3-Hydroxyoctadecanoyl-[acyl-carrier protein]. 3-Oxostearoyl-[acp] + NADPH + H+ <=> (3R)-3-Hydroxyoctadecanoyl-[acyl-carrier protein] + NADP+ (R07763, EC 1.1.1.100). Catalysed by 3-oxoacyl-[acyl-carrier protein] reductase: Alide_1161, Alide_1814, Alide_2937, Alide_3184, Alide_3302, Alide_3455, Alide_3697, Alide_4196.
- (3R)-3-Hydroxyoctadecanoyl-[acyl-carrier protein] <=> (2E)-Octadecenoyl-[acp]. (3R)-3-Hydroxyoctadecanoyl-[acyl-carrier protein] <=> (2E)-Octadecenoyl-[acp] + H2O (R07764, EC 2.3.1.-, 4.2.1.-). Catalysed by 3-hydroxyacyl-[acyl-carrier-protein] dehydratase: Alide_1475.
- (2E)-Octadecenoyl-[acp] <=> Octadecanoyl-[acyl-carrier protein]. (2E)-Octadecenoyl-[acp] + NADH + H+ <=> Octadecanoyl-[acyl-carrier protein] + NAD+ (R07765, EC 1.3.1.9). Catalysed by enoyl-[acyl-carrier protein] reductase I: Alide_2682.
- Octanoic acid <=> [Lipoyl-carrier protein E2]-N6-octanoyl-L-lysine. ATP + Octanoic acid + Lipoyl-carrier protein E2 <=> [Lipoyl-carrier protein E2]-N6-octanoyl-L-lysine + AMP + Diphosphate (R12429, EC 6.3.1.20). Catalysed by lipoate---protein ligase: Alide_0400, Alide_2337.
- Retinol <=> Retinal. Retinol + NAD+ <=> Retinal + NADH + H+ (R02124, EC 1.1.1.1). Catalysed by S-(hydroxymethyl)glutathione dehydrogenase / alcohol dehydrogenase: Alide_2351; alcohol dehydrogenase, propanol-preferring: Alide_3464, Alide_3949.
- CoA <=> Acyl-carrier protein. CoA + Apo-[acyl-carrier protein] <=> Adenosine 3',5'-bisphosphate + Acyl-carrier protein (R01625, EC 2.7.8.7). Catalysed by holo-[acyl-carrier protein] synthase: Alide_3169.
- Acetyl-CoA <=> Malonyl-CoA. Malonyl-CoA <=> Acetyl-CoA + CO2 (R00233, EC 4.1.1.9). Catalysed by malonyl-CoA decarboxylase: Alide_3335.
- Acetoacetyl-CoA <=> Acetoacetate. Succinyl-CoA + Acetoacetate <=> Succinate + Acetoacetyl-CoA (R00410, EC 2.8.3.5). Catalysed by 3-oxoacid CoA-transferase subunit A: Alide_2428; 3-oxoacid CoA-transferase subunit B: Alide_2427.
- Acetoacetyl-CoA <=> Acetoacetate. ATP + Acetoacetate + CoA <=> AMP + Diphosphate + Acetoacetyl-CoA (R01357, EC 6.2.1.16). Catalysed by acetoacetyl-CoA synthetase: Alide_0089.
- Acetoacetyl-CoA <=> (S)-3-Hydroxybutanoyl-CoA. (S)-3-Hydroxybutanoyl-CoA + NADP+ <=> Acetoacetyl-CoA + NADPH + H+ (R01976, EC 1.1.1.157). Catalysed by 3-hydroxybutyryl-CoA dehydrogenase: Alide_0560, Alide_1780.
- (R)-3-Hydroxybutanoyl-CoA <=> Poly-beta-hydroxybutyrate. n (R)-3-Hydroxybutanoyl-CoA <=> Poly-beta-hydroxybutyrate + n CoA (R04254, EC 2.3.1.304). Catalysed by poly[(R)-3-hydroxyalkanoate] polymerase subunit PhaC: Alide_2261, Alide_2845, Alide_4063.
- Poly-beta-hydroxybutyrate <=> (R)-3-((R)-3-Hydroxybutanoyloxy)butanoate. Poly-beta-hydroxybutyrate + H2O <=> Poly[(R)-3-hydroxybutanoate]x + (R)-3-((R)-3-Hydroxybutanoyloxy)butanoate (R05118, EC 3.1.1.75). Catalysed by poly(3-hydroxybutyrate) depolymerase: Alide_2275.
- (R)-3-((R)-3-Hydroxybutanoyloxy)butanoate <=> (R)-3-Hydroxybutanoate. (R)-3-((R)-3-Hydroxybutanoyloxy)butanoate + H2O <=> 2 (R)-3-Hydroxybutanoate (R00048, EC 3.1.1.22). Catalysed by hydroxybutyrate-dimer hydrolase: Alide_1916.
- 3-Oxopropanoate <=> beta-Alanine. L-Alanine + 3-Oxopropanoate <=> Pyruvate + beta-Alanine (R00907, EC 2.6.1.18). Catalysed by beta-alanine--pyruvate transaminase: Alide_4363.
- Propanoyl-CoA <=> Propanoyl phosphate. Propanoyl-CoA + Orthophosphate <=> Propanoyl phosphate + CoA (R00921, EC 2.3.1.8). Catalysed by phosphate acetyltransferase: Alide_2841, Alide_4068.
- Methylmalonate <=> (R)-Methylmalonyl-CoA. Methylmalonate + CoA + ATP <=> (R)-Methylmalonyl-CoA + AMP + Diphosphate (R03383, EC 6.2.1.-). Catalysed by malonyl-CoA/methylmalonyl-CoA synthetase: Alide_3332.
- Propanoyl-CoA <=> 2-Methylacetoacetyl-CoA. Propanoyl-CoA + Acetyl-CoA <=> CoA + 2-Methylacetoacetyl-CoA (R00927, EC 2.3.1.16). Catalysed by acetyl-CoA acyltransferase: Alide_0140, Alide_0678.
- Propanoyl-CoA <=> Enzyme N6-(S-propyldihydrolipoyl)lysine. Propanoyl-CoA + Enzyme N6-(dihydrolipoyl)lysine <=> CoA + Enzyme N6-(S-propyldihydrolipoyl)lysine (R10998, EC 2.3.1.168). Catalysed by 2-oxoisovalerate dehydrogenase E2 component (dihydrolipoyl transacylase): Alide_0630.
- 2,5-Dichloro-4-oxohex-2-enedioate <=> 2,5-Dichloro-carboxymethylenebut-2-en-4-olide. 2,5-Dichloro-carboxymethylenebut-2-en-4-olide + H2O <=> 2,5-Dichloro-4-oxohex-2-enedioate (R06835, EC 3.1.1.45). Catalysed by carboxymethylenebutenolidase: Alide_0393, Alide_1303.
- Fumarate <=> L-Aspartate. L-Aspartate <=> Fumarate + Ammonia (R00490, EC 4.3.1.1). Catalysed by aspartate ammonia-lyase: Alide_2027.
- L-Glutamate <=> L-Glutamine. L-Glutamine + H2O <=> L-Glutamate + Ammonia (R00256, EC 3.5.1.2, 6.3.5.5). Catalysed by glutaminase: Alide_1880; carbamoyl-phosphate synthase large subunit: Alide_2504; carbamoyl-phosphate synthase small subunit: Alide_2505.
- L-Glutamate <=> D-Glutamate (R00260, EC 5.1.1.3). Catalysed by glutamate racemase: Alide_2767.
- 2-Oxoglutarate <=> L-Glutamate. 2 L-Glutamate + NADP+ <=> L-Glutamine + 2-Oxoglutarate + NADPH + H+ (R00114, EC 1.4.1.13). Catalysed by glutamate synthase (NADPH) large chain: Alide_0854; glutamate synthase (NADPH) small chain: Alide_0855.
- L-Glutamate <=> (S)-1-Pyrroline-5-carboxylate. (S)-1-Pyrroline-5-carboxylate + NAD+ + 2 H2O <=> L-Glutamate + NADH + H+ (R00707, EC 1.2.1.88). Catalysed by RHH-type transcriptional regulator, proline utilization regulon repressor / proline dehydrogenase / delta 1-pyrroline-5-carboxylate dehydrogenase: Alide_1775.
- 2-Oxoglutarate <=> L-Glutamate. L-Glutamate + NAD+ + H2O <=> 2-Oxoglutarate + Ammonia + NADH + H+ (R00243, EC 1.4.1.3). Catalysed by glutamate dehydrogenase (NAD(P)+): Alide_0201.
- Glyoxylate <=> 2-Hydroxy-3-oxopropanoate. 2 Glyoxylate <=> 2-Hydroxy-3-oxopropanoate + CO2 (R00013, EC 4.1.1.47). Catalysed by tartronate-semialdehyde synthase: Alide_3096.
- Glyoxylate <=> Glycolate. Glycolate + NADP+ <=> Glyoxylate + NADPH + H+ (R00465, EC 1.1.1.79). Catalysed by glyoxylate/hydroxypyruvate/2-ketogluconate reductase: Alide_1537; glyoxylate/hydroxypyruvate reductase: Alide_3796.
- (4R)-4-Hydroxy-2-oxoglutarate <=> L-erythro-4-Hydroxyglutamate. L-erythro-4-Hydroxyglutamate + 2-Oxoglutarate <=> (4R)-4-Hydroxy-2-oxoglutarate + L-Glutamate (R05052, EC 2.6.1.1). Catalysed by aspartate aminotransferase: Alide_0996, Alide_1731.
- L-erythro-4-Hydroxyglutamate <=> L-1-Pyrroline-3-hydroxy-5-carboxylate. L-1-Pyrroline-3-hydroxy-5-carboxylate + NAD+ + 2 H2O <=> L-erythro-4-Hydroxyglutamate + NADH + H+ (R04444, EC 1.2.1.88). Catalysed by RHH-type transcriptional regulator, proline utilization regulon repressor / proline dehydrogenase / delta 1-pyrroline-5-carboxylate dehydrogenase: Alide_1775.
- L-erythro-4-Hydroxyglutamate <=> L-1-Pyrroline-3-hydroxy-5-carboxylate. L-1-Pyrroline-3-hydroxy-5-carboxylate + NADP+ + 2 H2O <=> L-erythro-4-Hydroxyglutamate + NADPH + H+ (R04445, EC 1.2.1.88). Catalysed by RHH-type transcriptional regulator, proline utilization regulon repressor / proline dehydrogenase / delta 1-pyrroline-5-carboxylate dehydrogenase: Alide_1775.
- L-erythro-4-Hydroxyglutamate <=> L-4-Hydroxyglutamate semialdehyde. L-erythro-4-Hydroxyglutamate + NADH + H+ <=> L-4-Hydroxyglutamate semialdehyde + NAD+ + H2O (R05051, EC 1.2.1.88). Catalysed by RHH-type transcriptional regulator, proline utilization regulon repressor / proline dehydrogenase / delta 1-pyrroline-5-carboxylate dehydrogenase: Alide_1775.
- Glyoxylate <=> Glycolate. Glycolate + Acceptor <=> Glyoxylate + Reduced acceptor (R00476, EC 1.1.99.14). Catalysed by glycolate dehydrogenase FAD-linked subunit: Alide_0498; glycolate dehydrogenase FAD-binding subunit: Alide_0284; glycolate dehydrogenase iron-sulfur subunit: Alide_0286.
- Hydroxypyruvate <=> 2-Hydroxy-3-oxopropanoate (R01394, EC 5.3.1.22). Catalysed by hydroxypyruvate isomerase: Alide_3095.
- D-Threonine <=> Glycine. D-Threonine <=> Glycine + Acetaldehyde (R08195, EC 4.1.2.42). Catalysed by D-threonine aldolase: Alide_0588.
- Ammonia <=> Hydroxylamine. Ammonia + NAD+ + H2O <=> Hydroxylamine + NADH + H+ (R00143, EC 1.7.99.1). Catalysed by nitrite reductase (NO-forming) / hydroxylamine reductase: Alide_2162.
- L-Aspartate <=> D-Aspartate (R00491, EC 5.1.1.13). Catalysed by aspartate racemase: Alide_4407.
- Pyruvate <=> (S)-Lactate. (S)-Lactate + 2 Ferricytochrome c <=> Pyruvate + 2 Ferrocytochrome c + 2 H+ (R00196, EC 1.1.2.3). Catalysed by L-lactate dehydrogenase (cytochrome): Alide_3051, Alide_3207, Alide_3413.
- Acetate <=> Acetyl-CoA. ATP + Acetate + CoA <=> ADP + Acetyl-CoA + Orthophosphate (R00229, EC 6.2.1.13). Catalysed by acetate---CoA ligase (ADP-forming): Alide_0026, Alide_0283, Alide_2416, Alide_3215, Alide_3286, Alide_4194, Alide_4310.
- Acetate <=> Acetyl adenylate. ATP + Acetate <=> Diphosphate + Acetyl adenylate (R00316, EC 6.2.1.1). Catalysed by acetyl-CoA synthetase: Alide_1147, Alide_2935, Alide_4206, Alide_4322.
- Acetyl adenylate <=> Acetyl-CoA. Acetyl adenylate + CoA <=> AMP + Acetyl-CoA (R00236, EC 6.2.1.1). Catalysed by acetyl-CoA synthetase: Alide_1147, Alide_2935, Alide_4206, Alide_4322.
- Acetaldehyde <=> Acetate. Acetaldehyde + NAD+ + H2O <=> Acetate + NADH + H+ (R00710, EC 1.2.1.3). Catalysed by aldehyde dehydrogenase (NAD+): Alide_1746, Alide_2913, Alide_2947.
- Acetaldehyde <=> Acetate. Acetaldehyde + NADP+ + H2O <=> Acetate + NADPH + H+ (R00711, EC 1.2.1.-). Catalysed by aldehyde dehydrogenase: Alide_4113.
- Phosphonoacetaldehyde <=> Phosphonoacetate. Phosphonoacetaldehyde + NAD+ + H2O <=> Phosphonoacetate + NADH + H+ (R04251, EC 1.2.1.-). Catalysed by phosphonoacetaldehyde dehydrogenase: Alide_4220.
- Phosphonoacetate <=> Acetate. Phosphonoacetate + H2O <=> Acetate + Orthophosphate (R00318, EC 3.11.1.2). Catalysed by phosphonoacetate hydrolase: Alide_4219.
- Pyruvate <=> (R)-Lactate. (R)-Lactate + 2 Ferricytochrome c <=> Pyruvate + 2 Ferrocytochrome c + 2 H+ (R00197, EC 1.1.2.4). Catalysed by D-lactate dehydrogenase (cytochrome): Alide_0061.
- Acetyl phosphate <=> Acetate. Acetyl phosphate + H2O <=> Acetate + Orthophosphate (R00317, EC 3.6.1.7). Catalysed by acylphosphatase: Alide_0013.
- Pyruvate <=> Acetyl-CoA. Pyruvate + CoA + NAD+ <=> Acetyl-CoA + CO2 + NADH + H+ (R00209, EC 1.2.1.104). Catalysed by pyruvate dehydrogenase E1 component: Alide_2039, Alide_2226; dihydrolipoyl dehydrogenase: Alide_0631, Alide_2228, Alide_2406, Alide_2668; pyruvate dehydrogenase E2 component (dihydrolipoyllysine-residue acetyltransferase): Alide_2227, Alide_2407.
- Pyruvate <=> L-Cysteine. L-Cysteine + H2O <=> Hydrogen sulfide + Pyruvate + Ammonia (R00782, EC 4.4.1.13). Catalysed by cysteine-S-conjugate beta-lyase: Alide_2546.
- L-Cystine <=> Thiocysteine. L-Cystine + H2O <=> Pyruvate + Ammonia + Thiocysteine (R02408, EC 4.4.1.13). Catalysed by cysteine-S-conjugate beta-lyase: Alide_2546.
- L-Cysteate <=> 3-Sulfopyruvate. L-Cysteate + 2-Oxoglutarate <=> 3-Sulfopyruvate + L-Glutamate (R02433, EC 2.6.1.1). Catalysed by aspartate aminotransferase: Alide_0996, Alide_1731.
- D-Alanine <=> D-Alanyl-D-alanine. ATP + 2 D-Alanine <=> ADP + Orthophosphate + D-Alanyl-D-alanine (R01150, EC 6.3.2.4). Catalysed by D-alanine-D-alanine ligase: Alide_3704.
- Pyruvate <=> Mercaptopyruvate. Mercaptopyruvate + Thioredoxin <=> Hydrogen sulfide + Pyruvate + Thioredoxin disulfide (R03105, EC 2.8.1.2). Catalysed by thiosulfate/3-mercaptopyruvate sulfurtransferase: Alide_1111, Alide_1920.
- 3-Sulfinylpyruvate <=> 3-Sulfino-L-alanine. 3-Sulfino-L-alanine + 2-Oxoglutarate <=> 3-Sulfinylpyruvate + L-Glutamate (R02619, EC 2.6.1.1). Catalysed by aspartate aminotransferase: Alide_0996, Alide_1731.
- L-Cysteine + [Enzyme]-cysteine <=> [Enzyme]-S-sulfanylcysteine. [Enzyme]-cysteine + L-Cysteine <=> [Enzyme]-S-sulfanylcysteine + L-Alanine (R07460, EC 2.8.1.7). Catalysed by cysteine desulfurase: Alide_2208.
- Mercaptopyruvate <=> L-Cysteine. L-Cysteine + 2-Oxoglutarate <=> Mercaptopyruvate + Glutamate (R00896, EC 2.6.1.1). Catalysed by aspartate aminotransferase: Alide_0996, Alide_1731.
- Phosphoenolpyruvate <=> Pyruvate. Nucleoside triphosphate + Pyruvate <=> NDP + Phosphoenolpyruvate (R02320, EC 2.7.1.40). Catalysed by pyruvate kinase: Alide_4159.
- Oxaloacetate <=> L-Aspartate. L-Aspartate + H2O + Oxygen <=> Oxaloacetate + Ammonia + Hydrogen peroxide (R00357, EC 1.4.3.16). Catalysed by L-aspartate oxidase: Alide_3420.
- Glyoxylate <=> Glycolate. Glycolate + NAD+ <=> Glyoxylate + NADH + H+ (R00717, EC 1.1.1.29). Catalysed by glycerate dehydrogenase: Alide_0994, Alide_2376.
- 2-Oxoglutarate <=> Succinyl-CoA. 2-Oxoglutarate + CoA + NAD+ <=> Succinyl-CoA + CO2 + NADH + H+ (R08549, EC 1.2.1.105). Catalysed by 2-oxoglutarate dehydrogenase E1 component: Alide_2670; dihydrolipoyl dehydrogenase: Alide_0631, Alide_2228, Alide_2406, Alide_2668; 2-oxoglutarate dehydrogenase E2 component (dihydrolipoamide succinyltransferase): Alide_2669.
- D-Glutamate <=> D-Glutamine. D-Glutamine + H2O <=> D-Glutamate + Ammonia (R01579, EC 3.5.1.2). Catalysed by glutaminase: Alide_1880.
- (3S)-Citramalyl-CoA <=> Itaconyl-CoA. (3S)-Citramalyl-CoA <=> Itaconyl-CoA + H2O (R02491, EC 4.2.1.56). Catalysed by itaconyl-CoA hydratase: Alide_3398.
- (3S)-Citramalyl-CoA <=> (S)-2-Methylmalate. Succinyl-CoA + (S)-2-Methylmalate <=> Succinate + (3S)-Citramalyl-CoA (R03154, EC 2.8.3.22). Catalysed by itaconate CoA-transferase: Alide_0161, Alide_0200, Alide_0312, Alide_2926.
- Succinate semialdehyde <=> 2,4-Dihydroxyhept-2-enedioate. Succinate semialdehyde + Pyruvate <=> 2,4-Dihydroxyhept-2-enedioate (R01647, EC 4.1.2.52). Catalysed by 4-hydroxy-2-oxoheptanedioate aldolase: Alide_2307, Alide_2765.
- 4-Hydroxybutanoic acid <=> Succinate semialdehyde. 4-Hydroxybutanoic acid + NAD+ <=> Succinate semialdehyde + NADH + H+ (R01644, EC 1.1.1.61). Catalysed by 4-hydroxybutyrate dehydrogenase / sulfolactaldehyde 3-reductase: Alide_0276.
- 2-Hydroxy-2,4-pentadienoate <=> 2-Hydroxy-6-oxoocta-2,4,7-trienoate. 2-Hydroxy-6-oxoocta-2,4,7-trienoate + H2O <=> 2-Hydroxy-2,4-pentadienoate + Acrylic acid (R05362, EC 3.7.1.9). Catalysed by 2-hydroxymuconate-semialdehyde hydrolase: Alide_0336.
- 2-Hydroxy-6-oxoocta-2,4,7-trienoate <=> 3-Vinylcatechol. 3-Vinylcatechol + Oxygen <=> 2-Hydroxy-6-oxoocta-2,4,7-trienoate (R05404, EC 1.13.11.2). Catalysed by catechol 2,3-dioxygenase: Alide_0330.
- 2-Methylpropanoyl-CoA <=> 2-Methylprop-2-enoyl-CoA. 2-Methylpropanoyl-CoA + Acceptor <=> 2-Methylprop-2-enoyl-CoA + Reduced acceptor (R02661, EC 1.3.8.1, 1.3.8.7). Catalysed by butyryl-CoA dehydrogenase: Alide_3828; acyl-CoA dehydrogenase: Alide_0093, Alide_0119, Alide_0150, Alide_0162, Alide_0188, Alide_0367, Alide_1776, Alide_2404, Alide_2901, Alide_2930, Alide_2982, Alide_3524, Alide_3700.
- 2-Methylprop-2-enoyl-CoA <=> (S)-3-Hydroxyisobutyryl-CoA. 2-Methylprop-2-enoyl-CoA + H2O <=> (S)-3-Hydroxyisobutyryl-CoA (R04224, EC 4.2.1.17). Catalysed by enoyl-CoA hydratase: Alide_3652.
- (S)-3-Hydroxyisobutyrate <=> (S)-Methylmalonate semialdehyde. (S)-3-Hydroxyisobutyrate + NAD+ <=> (S)-Methylmalonate semialdehyde + NADH + H+ (R05066, EC 1.1.1.31). Catalysed by 3-hydroxyisobutyrate dehydrogenase: Alide_0355, Alide_0490, Alide_2559.
- (S)-Methylmalonate semialdehyde <=> Propanoyl-CoA. (S)-Methylmalonate semialdehyde + CoA + NAD+ <=> Propanoyl-CoA + CO2 + NADH + H+ (R00935, EC 1.2.1.27). Catalysed by malonate-semialdehyde dehydrogenase (acetylating) / methylmalonate-semialdehyde dehydrogenase: Alide_0850, Alide_2555, Alide_4364.
- (S)-Methylmalonate semialdehyde <=> Methylmalonate. (S)-Methylmalonate semialdehyde + NAD+ + H2O <=> Methylmalonate + NADH + H+ (R03869, EC 1.2.1.3). Catalysed by aldehyde dehydrogenase (NAD+): Alide_1746, Alide_2913, Alide_2947.
- (S)-Methylmalonate semialdehyde <=> L-3-Aminoisobutanoate. L-Alanine + (S)-Methylmalonate semialdehyde <=> Pyruvate + L-3-Aminoisobutanoate (R04187, EC 2.6.1.18). Catalysed by beta-alanine--pyruvate transaminase: Alide_4363.
- 2-Methylpropanoyl-CoA <=> [Dihydrolipoyllysine-residue (2-methylpropanoyl)transferase] S-(2-methylpropanoyl)dihydrolipoyllysine. 2-Methylpropanoyl-CoA + Enzyme N6-(dihydrolipoyl)lysine <=> CoA + [Dihydrolipoyllysine-residue (2-methylpropanoyl)transferase] S-(2-methylpropanoyl)dihydrolipoyllysine (R02662, EC 2.3.1.168). Catalysed by 2-oxoisovalerate dehydrogenase E2 component (dihydrolipoyl transacylase): Alide_0630.
- (9Z,12Z,15Z)-Octadecatrienoic acid <=> Phosphatidylcholine. Phosphatidylcholine + H2O <=> 1-Acyl-sn-glycero-3-phosphocholine + (9Z,12Z,15Z)-Octadecatrienoic acid (R07859, EC 3.1.1.4). Catalysed by phospholipase A1/A2: Alide_3926.
- (9Z,12Z,15Z)-Octadecatrienoic acid <=> Phosphatidylcholine. Phosphatidylcholine + H2O <=> 2-Acyl-sn-glycero-3-phosphocholine + (9Z,12Z,15Z)-Octadecatrienoic acid (R07860, EC 3.1.1.32). Catalysed by phospholipase A1/A2: Alide_3926.
- D-Phenylalanine <=> Phenylpyruvate. D-Phenylalanine + H2O + Quinone <=> Phenylpyruvate + Ammonia + Hydroquinone (R01374, EC 1.4.5.1). Catalysed by D-amino-acid dehydrogenase: Alide_1462, Alide_2433, Alide_4224, Alide_4405.
- Phenylpyruvate <=> 2-Hydroxyphenylacetate. Phenylpyruvate + Oxygen <=> 2-Hydroxyphenylacetate + CO2 (R01372, EC 1.13.11.27). Catalysed by 4-hydroxyphenylpyruvate dioxygenase: Alide_0626.
- 2-Phenylacetamide <=> Phenylacetic acid. 2-Phenylacetamide + H2O <=> Phenylacetic acid + Ammonia (R02540, EC 3.5.1.4). Catalysed by amidase: Alide_3239.
- 3-Fumarylpyruvate <=> Fumarate + Pyruvate. 3-Fumarylpyruvate + H2O <=> Fumarate + Pyruvate (R01085, EC 3.7.1.20). Catalysed by fumarylpyruvate hydrolase: Alide_2257.
- L-Phenylalanine <=> L-Tyrosine. Tetrahydrobiopterin + L-Phenylalanine + Oxygen <=> Dihydrobiopterin + L-Tyrosine + H2O (R01795, EC 1.14.16.1). Catalysed by phenylalanine-4-hydroxylase: Alide_0627.
- (S)-4-Hydroxymandelate <=> 4-Hydroxyphenylglyoxylate. (S)-4-Hydroxymandelate + Oxygen <=> 4-Hydroxyphenylglyoxylate + Hydrogen peroxide (R06633, EC 1.1.3.46). Catalysed by 4-hydroxymandelate oxidase: Alide_0615.
- Itaconate <=> Itaconyl-CoA. ATP + Itaconate + CoA <=> ADP + Orthophosphate + Itaconyl-CoA (R02404, EC 6.2.1.5). Catalysed by succinyl-CoA synthetase alpha subunit: Alide_4265; succinyl-CoA synthetase beta subunit: Alide_4266.
- Itaconate <=> Itaconyl-CoA. Succinyl-CoA + Itaconate <=> Succinate + Itaconyl-CoA (R02407, EC 2.8.3.-). Catalysed by itaconate CoA-transferase: Alide_0161, Alide_0200, Alide_0312, Alide_2926.
- 2-Deoxy-5-keto-D-gluconic acid 6-phosphate <=> 2-Deoxy-5-keto-D-gluconic acid. 2-Deoxy-5-keto-D-gluconic acid + ATP <=> 2-Deoxy-5-keto-D-gluconic acid 6-phosphate + ADP (R05661, EC 2.7.1.92). Catalysed by 5-dehydro-2-deoxygluconokinase: Alide_2596.
- D-Fructose 6-phosphate <=> D-Fructose 1,6-bisphosphate. Diphosphate + D-Fructose 6-phosphate <=> Orthophosphate + D-Fructose 1,6-bisphosphate (R00764, EC 2.7.1.90). Catalysed by ATP-dependent phosphofructokinase / diphosphate-dependent phosphofructokinase: Alide_3167.
- GTP <=> Guanosine 3'-diphosphate 5'-triphosphate. ATP + GTP <=> AMP + Guanosine 3'-diphosphate 5'-triphosphate (R00429, EC 2.7.6.5). Catalysed by GTP pyrophosphokinase: Alide_1317; GTP diphosphokinase / guanosine-3',5'-bis(diphosphate) 3'-diphosphatase: Alide_1038; GTP pyrophosphokinase: Alide_2276.
- Guanosine 3'-diphosphate 5'-triphosphate <=> Guanosine 3',5'-bis(diphosphate). Guanosine 3'-diphosphate 5'-triphosphate + H2O <=> Guanosine 3',5'-bis(diphosphate) + Orthophosphate (R03409, EC 3.6.1.11, 3.6.1.40). Catalysed by exopolyphosphatase / guanosine-5'-triphosphate,3'-diphosphate pyrophosphatase: Alide_2491.
- Guanosine 3',5'-bis(diphosphate) <=> GDP. Guanosine 3',5'-bis(diphosphate) + H2O <=> GDP + Diphosphate (R00336, EC 3.1.7.2). Catalysed by GTP diphosphokinase / guanosine-3',5'-bis(diphosphate) 3'-diphosphatase: Alide_1038.
- GDP <=> GTP. GTP + Pyruvate <=> GDP + Phosphoenolpyruvate (R00430, EC 2.7.1.40). Catalysed by pyruvate kinase: Alide_4159.
- GTP <=> 3',5'-Cyclic GMP. GTP <=> 3',5'-Cyclic GMP + Diphosphate (R00434, EC 4.6.1.1). Catalysed by adenylate cyclase: Alide_2601.
- 3',5'-Cyclic GMP <=> GMP. 3',5'-Cyclic GMP + H2O <=> GMP (R01234, EC 3.1.4.17). Catalysed by 3',5'-cyclic-nucleotide phosphodiesterase: Alide_2021.
- Xanthosine 5'-phosphate <=> Xanthosine. Xanthosine 5'-phosphate + H2O <=> Xanthosine + Orthophosphate (R02719, EC 3.1.3.5). Catalysed by 5'-nucleotidase: Alide_0787; 5'/3'-nucleotidase: Alide_3047.
- Xanthosine <=> Xanthine. Xanthosine + Orthophosphate <=> Xanthine + alpha-D-Ribose 1-phosphate (R02297, EC 2.4.2.1). Catalysed by purine/pyrimidine-nucleoside phosphorylase: Alide_1507.
- dGTP <=> dGMP. dGTP + H2O <=> dGMP + Diphosphate (R01855, EC 3.6.1.-). Catalysed by XTP/dITP diphosphohydrolase: Alide_1012.
- dGTP <=> Deoxyguanosine. dGTP + H2O <=> Deoxyguanosine + Triphosphate (R01856, EC 3.1.5.1). Catalysed by dGTPase: Alide_0847.
- Deoxyguanosine <=> dGMP. dGMP + H2O <=> Deoxyguanosine + Orthophosphate (R01968, EC 3.1.3.5, 3.1.3.89). Catalysed by 5'-nucleotidase: Alide_0787; 5'/3'-nucleotidase: Alide_3047; 5'-nucleotidase: Alide_3583.
- GTP <=> dGTP. GTP + Formate <=> dGTP + CO2 + H2O (R11633, EC 1.1.98.6). Catalysed by ribonucleoside-triphosphate reductase (formate): Alide_0125.
- Dihydrofolate <=> Folate. Dihydrofolate + NAD+ <=> Folate + NADH + H+ (R02235, EC 1.5.1.3). Catalysed by dihydrofolate reductase: Alide_3001.
- Folate <=> Tetrahydrofolate. Tetrahydrofolate + 2 NAD+ <=> Folate + 2 NADH + 2 H+ (R00937, EC 1.5.1.3). Catalysed by dihydrofolate reductase: Alide_3001.
- Tetrahydrofolate <=> 10-Formyltetrahydrofolate. 10-Formyltetrahydrofolate + H2O <=> Formate + Tetrahydrofolate (R00944, EC 3.5.1.10). Catalysed by formyltetrahydrofolate deformylase: Alide_0500.
- Folinic acid <=> 5,10-Methenyltetrahydrofolate. ATP + Folinic acid + H+ <=> ADP + Orthophosphate + 5,10-Methenyltetrahydrofolate (R02301, EC 6.3.3.2). Catalysed by 5-formyltetrahydrofolate cyclo-ligase: Alide_0610.
- Tetrahydrofolate <=> 10-Formyltetrahydrofolate. L-Methionyl-tRNA + 10-Formyltetrahydrofolate <=> Tetrahydrofolate + N-Formylmethionyl-tRNA (R03940, EC 2.1.2.9). Catalysed by methionyl-tRNA formyltransferase: Alide_4272.
- Tetrahydrofolate <=> 5,10-Methenyltetrahydrofolate. 5'-Phosphoribosylglycinamide + 5,10-Methenyltetrahydrofolate + H2O <=> 5'-Phosphoribosyl-N-formylglycinamide + Tetrahydrofolate (R04326, EC 2.1.2.2). Catalysed by phosphoribosylglycinamide formyltransferase 1: Alide_1183.
- Folate <=> Tetrahydrofolate. Tetrahydrofolate + 2 NADP+ <=> Folate + 2 NADPH + 2 H+ (R00940, EC 1.5.1.3). Catalysed by dihydrofolate reductase: Alide_3001.
- Dihydrofolate <=> Folate. Dihydrofolate + NADP+ <=> Folate + NADPH + H+ (R02236, EC 1.5.1.3). Catalysed by dihydrofolate reductase: Alide_3001.
- L-Methionine <=> Methanethiol. O-Acetyl-L-homoserine + Methanethiol <=> L-Methionine + Acetate (R00651, EC 2.5.1.49). Catalysed by O-acetylhomoserine (thiol)-lyase: Alide_1925, Alide_2606.
- Thiosulfate <=> Sulfite. Thiosulfate + Cyanide ion <=> Sulfite + Thiocyanate (R01931, EC 2.8.1.1). Catalysed by thiosulfate/3-mercaptopyruvate sulfurtransferase: Alide_1111, Alide_1920; thiosulfate sulfurtransferase: Alide_2298.
- P1,P4-Bis(5'-adenosyl)tetraphosphate <=> ADP. P1,P4-Bis(5'-adenosyl)tetraphosphate + H2O <=> 2 ADP (R00125, EC 3.6.1.41). Catalysed by bis(5'-nucleosyl)-tetraphosphatase (symmetrical): Alide_3073.
- AMP <=> Adenine. AMP + H2O <=> Adenine + D-Ribose 5-phosphate (R00182, EC 3.2.2.4). Catalysed by AMP nucleosidase: Alide_0567.
- AMP <=> Adenosine. ATP + Adenosine <=> ADP + AMP (R00185, EC 2.7.1.20). Catalysed by adenosine kinase: Alide_3664.
- Adenosine <=> Adenine. Adenosine + Orthophosphate <=> Adenine + alpha-D-Ribose 1-phosphate (R01561, EC 2.4.2.1). Catalysed by purine-nucleoside/S-methyl-5'-thioadenosine phosphorylase / adenosine deaminase: Alide_2259; purine/pyrimidine-nucleoside phosphorylase: Alide_1507.
- AMP <=> Adenine. AMP + Diphosphate <=> Adenine + 5-Phospho-alpha-D-ribose 1-diphosphate (R00190, EC 2.4.2.7). Catalysed by adenine phosphoribosyltransferase: Alide_4400.
- ATP <=> 3',5'-Cyclic AMP. ATP <=> 3',5'-Cyclic AMP + Diphosphate (R00089, EC 4.6.1.1). Catalysed by adenylate cyclase: Alide_2601.
- 3',5'-Cyclic AMP <=> AMP. 3',5'-Cyclic AMP + H2O <=> AMP (R00191, EC 3.1.4.17, 3.1.4.53). Catalysed by 3',5'-cyclic-AMP phosphodiesterase: Alide_1170; 3',5'-cyclic-nucleotide phosphodiesterase: Alide_2021.

Name of this pathway: Metabolic pathways - Alicycliphilus denitrificans BC
KEGG pathway adn01100
